One subsystem of Pseudomonas_E_sp_S3_bc03_testmultiplegenomes (TheMEMOLab/SalmonMicrobialGenomeAtlas_SMGA), a genome-scale metabolic model of an organism or community that the file does not name: 7 reactions and 13 genes.
The model file names no subsystems; reactions are grouped by the subsystem or pathway that their identifiers have in BiGG, VMH, KEGG or MetaCyc, so a group may be only a fragment of its pathway.

1. 2S 3R 3 hydroxybutane 1 2 3 tricarboxylate pyruvate lyase succinate forming, EC 4.1.3.30
   Methylisocitrate <=> Pyruvate + Succinate  (cytosol)
   Genes: Pseudomonas_E_sp._S3_bc03__testmultiplegenomes.RAST.CDS.847

2. Propionyladenylate CoA propionyltransferase, EC 6.2.1.1, 6.2.1.17
   CoA + Propinol adenylate => H+ + AMP + Propanoyl-CoA  (cytosol)
   Genes: Pseudomonas_E_sp._S3_bc03__testmultiplegenomes.RAST.CDS.3721 or Pseudomonas_E_sp._S3_bc03__testmultiplegenomes.RAST.CDS.4321

3. propanoyl CoA phosphate propanoyltransferase, EC 2.3.1.-, 2.3.1.222, 2.3.1.8
   Phosphate + Propanoyl-CoA <=> CoA + Propanoyl phosphate  (cytosol)
   Genes: Pseudomonas_E_sp._S3_bc03__testmultiplegenomes.RAST.CDS.1793

4. propanoyl CoA oxaloacetate C propanoyltransferase thioester hydrolysing 1 carboxyethyl forming, EC 2.3.3.5, 4.1.3.31
   H2O + Oxaloacetate + Propanoyl-CoA => H+ + CoA + 2-Methylcitrate  (cytosol)
   Genes: Pseudomonas_E_sp._S3_bc03__testmultiplegenomes.RAST.CDS.846

5. 2 Hydroxybutane 1 2 3 tricarboxylate hydro lyase, EC 4.2.1.79
   2-Methylcitrate <=> H2O + Cis-2-Methylaconitate  (cytosol)
   Genes: Pseudomonas_E_sp._S3_bc03__testmultiplegenomes.RAST.CDS.842

6. 2S 3R 3 Hydroxybutane 1 2 3 tricarboxylate hydro lyase, EC 4.2.1.99
   Methylisocitrate <=> H2O + Cis-2-Methylaconitate  (cytosol)
   Genes: Pseudomonas_E_sp._S3_bc03__testmultiplegenomes.RAST.CDS.345

7. Propane 1 3 diol NAD plus 1 oxidoreductase, EC 1.1.1.1, 1.1.1.202
   H+ + NADH + Propanal <=> NAD+ + 1-Propanol  (cytosol)
   Genes: Pseudomonas_E_sp._S3_bc03__testmultiplegenomes.RAST.CDS.5527 or Pseudomonas_E_sp._S3_bc03__testmultiplegenomes.RAST.CDS.1347 or Pseudomonas_E_sp._S3_bc03__testmultiplegenomes.RAST.CDS.258 or Pseudomonas_E_sp._S3_bc03__testmultiplegenomes.RAST.CDS.3406 or Pseudomonas_E_sp._S3_bc03__testmultiplegenomes.RAST.CDS.116 or Pseudomonas_E_sp._S3_bc03__testmultiplegenomes.RAST.CDS.4618

Subsystem: Propanoate metabolism